Toluene degradation in Mycobacterium gordonae
Subsystem of 1778.15 (emmamglass/ProbioticsAndWomensHealth), a genome-scale metabolic model of Mycobacterium gordonae. It holds 11 reactions and 27 genes.
The model file names no subsystems; reactions are grouped by the subsystem or pathway that their identifiers have in BiGG, VMH, KEGG or MetaCyc, so a group may be only a fragment of its pathway.
Identifiers like mfa:Mfla_2602 are KEGG genes, often of other species, which seem to stand in for this genome's matching genes.

reaction | equation | compartment | EC | gene rule | PMID
Dienelactone Hydrolase | 2-Chloro-5-methyl-cis-dienelactone + H2O <-> 2-Chloro-5-methylmaleylacetate + H+ | cytosol | 3.1.1.45 | mfa:Mfla_2602 or dpg:DESPIGER_0862 or tpx:Turpa_0281 or mcx:BN42_30358 or mphl:MPHLCCUG_00751 or mmal:CKJ54_05290 or mkn:MKAN_25070 or aoi:AORI_4277 or mkn:MKAN_04810 | -
Dienelactone Hydrolase | 3-Chloro-2-methylmaleylacetate + H+ -> 3-Chloro-2-methyldienelactone + H2O | cytosol | 3.1.1.45 | mfa:Mfla_2602 or dpg:DESPIGER_0862 or tpx:Turpa_0281 or mcx:BN42_30358 or mphl:MPHLCCUG_00751 or mmal:CKJ54_05290 or mkn:MKAN_25070 or aoi:AORI_4277 or mkn:MKAN_04810 | -
toluene, ferredoxin:oxygen oxidoreductase | Phenylcarbinol + Oxidizedferredoxin + H2O <-> Toluol + Reducedferredoxin + O2 + 2 H+ | cytosol | 1.14.13.-, 1.14.15.- | mshg:MSG_02604 or mter:4434518_03550 or mshg:MSG_02602 or mter:4434518_03549 or mhib:MHIB_29670 | -
Toluene,Nadph:Oxogen Oxidoreductase (3-Hydroxylating) | NADPH + O2 + H+ + Toluol -> m-Cresol + H2O + NADP | cytosol | 1.14.13.- | mshg:MSG_02604 or mter:4434518_03550 or mshg:MSG_02602 or mter:4434518_03549 or mhib:MHIB_29670 | -
Aromatic Alcohol:Nad+ Oxidoreductase | Phenylcarbinol + NAD <-> Benzaldehyde + NADH + H+ | cytosol | 1.1.1.90 | mne:D174_13870 | -
rxn03867 | Benzoylsuccinyl-CoA + CoA <-> Succinyl-CoA + Benzoyl-CoA | cytosol | 2.3.1.-, 2.3.1.M17 | azi:AzCIB_4526 or ag:AAF89836 or dto:TOL2_C04900 | -
rxn03868 | Benzylsuccinate + Succinyl-CoA <-> Benzylsuccinyl-CoA + Succinate | cytosol | 2.8.3.15 | amq:AMETH_4630 or axy:AXYL_00933 or bgm:CAL15_20535 or mdu:MDUV_29070 or hdh:G5B40_14185 or vei:Veis_4269 | -
4-Methylcatechol:oxygen 1,2-oxidoreductase(decyclizing) | 4-Methylcatechol + O2 -> 3-Methyl-cis,cis-muconate + 2 H+ | cytosol | 1.13.11.1 | mvq:MYVA_5332 | -
muconate cycloisomerase | H+ + 3-Methyl-cis,cis-muconate <-> 3-Methylmuconolactone | cytosol | 5.5.1.1 | xar:XB05_19215 | -
4-Methylmuconolactone lyase (decyclizing) | 4-Methylmuconolactone -> H+ + 3-Methyl-cis,cis-muconate | cytosol | 5.5.1.1, 5.5.1.7 | xar:XB05_19215 | -
R05599 | E-Phenylitaconyl-CoA + H2O <-> (Hydroxymethylphenyl)succinyl-CoA | cytosol | 4.2.1.- | smic:SmB9_10450 | -

Genes: mfa:Mfla_2602, dpg:DESPIGER_0862, tpx:Turpa_0281, mcx:BN42_30358, mphl:MPHLCCUG_00751, mmal:CKJ54_05290, mkn:MKAN_25070, aoi:AORI_4277, mkn:MKAN_04810, mshg:MSG_02604, mter:4434518_03550, mshg:MSG_02602, mter:4434518_03549, mhib:MHIB_29670, mne:D174_13870, azi:AzCIB_4526, ag:AAF89836, dto:TOL2_C04900, amq:AMETH_4630, axy:AXYL_00933, bgm:CAL15_20535, mdu:MDUV_29070, hdh:G5B40_14185, vei:Veis_4269, mvq:MYVA_5332, xar:XB05_19215, smic:SmB9_10450